Reactions with no subsystem in Prochlorococcus marinus (strain MIT 9303)
Subsystem of Path2Models BMID000000140761, a genome-scale metabolic model of Prochlorococcus marinus (strain MIT 9303). It holds 18 reactions and 29 genes.

- AH2 + fumarate(2-) ⇌ succinate(2-) + an oxidized electron acceptor in the intracellular. succinate:acceptor oxidoreductase (EC 1.3.99.1), encoded by P9303_01681 or P9303_01691 or P9303_01701.
- H(+) + succinate(2-) + cystathionine ⇌ L-cysteine zwitterion + O-succinyl-L-homoserinate(1-) in the intracellular. R02508 (EC 2.5.1.48), encoded by P9303_21181 or P9303_21191.
- H(+) + thioredoxin + trioxidosulfanidosulfate(1-) + O-acetyl-L-serine zwitterion ⇌ thioredoxin disulfide + acetate + L-cysteine zwitterion + HSO(3)(-) in the intracellular. O3-acetyl-L-serine:thiosulfate 2-amino-2-carboxyethyltransferase (reducing, L-cysteine-forming) (EC 2.5.1.47, 2.5.1.49, 4.2.99.8), encoded by P9303_21201 or P9303_26311 or P9303_13191.
- citrate ⇌ acetate + oxaloacetate in the intracellular. citrate oxaloacetate-lyase (forming acetate from the pro-S carboxymethyl group of citrate) (EC 4.1.3.6), encoded by P9303_26921.
- pyruvate + 2-Hydroxyethyl-ThPP ⇌ H(+) + 2-acetyllactate + Thiamine diphosphate in the intracellular. 2-Acetolactate pyruvate-lyase (carboxylating) (EC 2.2.1.6), encoded by P9303_01441 or P9303_07681 or P9303_08471.
- isocitrate(3-) ⇌ citrate in the intracellular. citrate hydroxymutase (EC 4.2.1.3), encoded by P9303_29981.
- 2 H(+) + 2-oxoglutarate + Enzyme N6-(lipoyl)lysine ⇌ CO(2) + [Dihydrolipoyllysine-residue succinyltransferase] S-succinyldihydrolipoyllysine in the intracellular. 2-oxoglutarate:[dihydrolipoyllysine-residue succinyltransferase]-lipoyllysine 2-oxidoreductase (decarboxylating, acceptor-succinylating) (EC 1.2.4.2), encoded by P9303_19781.
- CoA + pyruvate + NAD(+) ⇌ NADH(2-) + CO(2) + acetyl-CoA(4-) in the intracellular. pyruvate:NAD+ 2-oxidoreductase (CoA-acetylating) (EC 1.2.1.-, 1.2.1.51, 1.2.4.1, 1.8.1.4, 2.3.1.12), encoded by P9303_01031 or P9303_01041 or P9303_16211 or P9303_19591 or P9303_19781 or P9303_21291.
- acetyl-CoA(4-) + Carboxybiotin-carboxyl-carrier protein ⇌ malonyl-CoA(5-) + Holo-[carboxylase] in the intracellular. Acetyl-CoA:carbon-dioxide ligase (ADP-forming) (EC 6.4.1.2), encoded by P9303_00311 or P9303_03221 or P9303_07821 or P9303_17311.
- ATP + bicarbonate + Holo-[carboxylase] ⇌ Carboxybiotin-carboxyl-carrier protein + ADP + phosphate in the intracellular. biotin-carboxyl-carrier-protein:carbon-dioxide ligase (ADP-forming) (EC 6.3.4.14), encoded by P9303_03221 or P9303_00311 or P9303_07821 or P9303_17311.
- CoA + 2-oxoglutarate + NAD(+) ⇌ NADH(2-) + CO(2) + succinyl-CoA(5-) in the intracellular. 2-Oxoglutarate dehydrogenase complex (EC 1.2.1.52, 1.2.4.2, 1.8.1.4, 2.3.1.61), encoded by P9303_19781.
- NAD(+) + (2R,3S)-3-isopropylmalate(2-) ⇌ NADH(2-) + CO(2) + 4-methyl-2-oxopentanoate in the intracellular. RXN-13158.c (EC 1.1.1.85), encoded by P9303_17341.
- H2O + prop-2-ynal + NAD(+) ⇌ 2 H(+) + NADH(2-) + propynoate in the intracellular. 2-Propyn-1-al:NAD+ oxidoreductase (EC 1.2.1.3), encoded by P9303_21711.
- 3 H(+) + 2 NADH(2-) + L-histidine zwitterion ⇌ L-histidinol(1+) + H2O + 2 NAD(+) in the intracellular. L-Histidinol:NAD+ oxidoreductase (EC 1.1.1.23), encoded by P9303_04331.
- (2S)-2-isopropylmalate(2-) ⇌ (2R,3S)-3-isopropylmalate(2-) in the intracellular. 3-isopropylmalate dehydratase (EC 4.2.1.33), encoded by P9303_24691 or P9303_24681.
- glycine + L-tyrosine zwitterion + L-aspartate(1-) + L-lysinium(1+) + L-threonine zwitterion + L-isoleucine zwitterion + L-leucine zwitterion + L-valine zwitterion + L-argininium(1+) + L-asparagine zwitterion + glutamate(1-) + L-glutamine zwitterion + L-proline + L-histidine zwitterion + L-alanine zwitterion + L-serine + L-cysteine zwitterion + L-methionine zwitterion + L-phenylalanine + L-tryptophan zwitterion + AMP + GMP(3-) + CMP + UMP(2-) + dAMP + dGMP(2-) + dCMP(2-) + dTMP + glycogen + ATP → ADP + phosphate + biomass in the biomass. BIOMASS_REACTION, no gene assigned.
- 2-iminoacetate + C15815 + L-tyrosine zwitterion ⇌ 4-methyl-5-(2-phosphonatooxyethyl)thiazole(2-) in the intracellular. R07465, encoded by P9303_00531.
- 4-methyl-5-(2-phosphonatooxyethyl)thiazole(2-) ⇌ C15815 + 1-deoxy-D-xylulose 5-phosphate(2-) + L-tyrosine zwitterion in the intracellular. R07464, encoded by P9303_00531.